AGORA2 Mycobacterium abscessus 3A 0122 R: Glycerophospholipid metabolism (part 2 of 2)
Organism: Mycobacterium abscessus 3A 0122 R
144 reactions and 28 genes.
Reactions are grouped by the subsystem they have in other AGORA2 strains.

73. isohexadecanoyl-phosphatidate cytidylyltransferase (DASYNI16), EC 2.7.7.41
   CTP + H+ + 1,2-diisohexadecanoyl-sn-glycerol 3-phosphate (14-methyl-pentadecanoyl, iso-C16) => CDP-1,2-diisohexadecanoylglycerol (14-methyl-pentadecanoyl, iso-C16) + Diphosphate  (cytoplasm)
   Genes: HJ87_RS09410

74. isohexadecanoyl-CDPdiacylglycerol-serine O-phosphatidyltransferase (PSSAI16), EC 2.7.8.8
   CDP-1,2-diisohexadecanoylglycerol (14-methyl-pentadecanoyl, iso-C16) + L-serine => CMP + H+ + Phosphatidylserine (14-methyl-pentadecanoyl, iso-C16)  (cytoplasm)
   Genes: HJ87_RS21685

75. isohexadecanoyl-phosphatidylserine decarboxylase (PSDI16), EC 4.1.1.65
   H+ + Phosphatidylserine (14-methyl-pentadecanoyl, iso-C16) => CO2 + Phosphatidylethanolamine (14-methyl-pentadecanoyl, iso-C16)  (cytoplasm)
   Genes: HJ87_RS21680

76. anteisopentadecanoyl-1-acylglycerol-3-phosphate O-acyltransferase (ACOAAGPATAI15), EC 2.3.1.51
   1-anteisopentadecanoyl-sn-glycerol 3-phosphate (12-methyl-tetradecanoyl, anteiso-C15) + fa4coa,Anteiso-C15:0 CoA Anteisopentadecanoyl-CoA => CoA + H+ + 1,2-dianteisopentadecanoyl-sn-glycerol 3-phosphate (12-methyl-tetradecanoyl, anteiso-C15)  (cytoplasm)
   Genes: HJ87_RS24120 or HJ87_RS24125 or HJ87_RS15445 or HJ87_RS08565 or HJ87_RS13175

77. anteisopentadecanoyl-phosphatidate cytidylyltransferase (DASYNAI15), EC 2.7.7.41
   CTP + H+ + 1,2-dianteisopentadecanoyl-sn-glycerol 3-phosphate (12-methyl-tetradecanoyl, anteiso-C15) => CDP-1,2-dianteisopentadecanoylglycerol (12-methyl-tetradecanoyl, anteiso-C15) + Diphosphate  (cytoplasm)
   Genes: HJ87_RS09410

78. anteisopentadecanoyl-CDPdiacylglycerol-serine O-phosphatidyltransferase (PSSAAI15), EC 2.7.8.8
   CDP-1,2-dianteisopentadecanoylglycerol (12-methyl-tetradecanoyl, anteiso-C15) + L-serine => CMP + H+ + Phosphatidylserine (12-methyl-tetradecanoyl, anteiso-C15)  (cytoplasm)
   Genes: HJ87_RS21685

79. anteisopentadecanoyl-phosphatidylserine decarboxylase (PSDAI15), EC 4.1.1.65
   H+ + Phosphatidylserine (12-methyl-tetradecanoyl, anteiso-C15) => CO2 + Phosphatidylethanolamine (12-methyl-tetradecanoyl, anteiso-C15)  (cytoplasm)
   Genes: HJ87_RS21680

80. CDP-diacylglycerol synthetase (n-C12:0) (DASYN120), EC 2.7.7.41
   CTP + H+ + 1,2-didodecanoyl-sn-glycerol 3-phosphate => CDP-1,2-didodecanoylglycerol + Diphosphate  (cytoplasm)
   Genes: HJ87_RS09410

81. Phosphatidylserine syntase (n-C12:0) (PSSA120), EC 2.7.8.8
   CDP-1,2-didodecanoylglycerol + L-serine => CMP + H+ + phosphatidylserine (didodecanoyl, n-C12:0)  (cytoplasm)
   Genes: HJ87_RS21685

82. Phosphatidylserine decarboxylase (n-C12:0) (PSD120), EC 4.1.1.65
   H+ + phosphatidylserine (didodecanoyl, n-C12:0) => CO2 + phosphatidylethanolamine (didodecanoyl, n-C12:0)  (cytoplasm)
   Genes: HJ87_RS21680

83. 1-tetradecanoyl-sn-glycerol 3-phosphate O-acyltransferase (n-C14:0) (AGPAT140), EC 2.3.1.51
   1-tetradecanoyl-sn-glycerol 3-phosphate + Myristoyl-ACP (n-C14:0ACP) => acyl carrier protein + 1,2-ditetradecanoyl-sn-glycerol 3-phosphate  (cytoplasm)
   Genes: HJ87_RS13175 or HJ87_RS08565 or HJ87_RS15445 or HJ87_RS24120 or HJ87_RS24125

84. 1-tetradec-7-enoyl-sn-glycerol 3-phosphate O-acyltransferase (n-C14:1) (AGPAT141), EC 2.3.1.51
   1-tetradec-7-enoyl-sn-glycerol 3-phosphate + cis-tetradec-7-enoyl-[acyl-carrier protein] (n-C14:1) => acyl carrier protein + 1,2-ditetradec-7-enoyl-sn-glycerol 3-phosphate  (cytoplasm)
   Genes: HJ87_RS15445 or HJ87_RS08565 or HJ87_RS13175 or HJ87_RS24120 or HJ87_RS24125

85. CDP-diacylglycerol synthetase (n-C14:1) (DASYN141), EC 2.7.7.41
   CTP + H+ + 1,2-ditetradec-7-enoyl-sn-glycerol 3-phosphate => CDP-1,2-ditetradec-7-enoylglycerol + Diphosphate  (cytoplasm)
   Genes: HJ87_RS09410

86. Phosphatidylserine syntase (n-C14:1) (PSSA141), EC 2.7.8.8
   CDP-1,2-ditetradec-7-enoylglycerol + L-serine => CMP + H+ + phosphatidylserine (ditetradec-7-enoyl, n-C14:1)  (cytoplasm)
   Genes: HJ87_RS21685

87. Phosphatidylserine decarboxylase (n-C14:1) (PSD141), EC 4.1.1.65
   H+ + phosphatidylserine (ditetradec-7-enoyl, n-C14:1) => CO2 + phosphatidylethanolamine (ditetradec-7-enoyl, n-C14:1)  (cytoplasm)
   Genes: HJ87_RS21680

88. 1-hexadecanoyl-sn-glycerol 3-phosphate O-acyltransferase (n-C16:0) (AGPAT160), EC 2.3.1.51
   1-hexadecanoyl-sn-glycerol 3-phosphate + Palmitoyl-ACP (n-C16:0ACP) => acyl carrier protein + 1,2-dihexadecanoyl-sn-glycerol 3-phosphate  (cytoplasm)
   Genes: HJ87_RS24125 or HJ87_RS24120 or HJ87_RS13175 or HJ87_RS08565 or HJ87_RS15445

89. 1-hexadec-7-enoyl-sn-glycerol 3-phosphate O-acyltransferase (n-C16:1) (AGPAT161), EC 2.3.1.51
   1-hexadec-9-enoyl-sn-glycerol 3-phosphate + cis-hexadec-9-enoyl-[acyl-carrier protein] (n-C16:1) => acyl carrier protein + 1,2-dihexadec-9-enoyl-sn-glycerol 3-phosphate  (cytoplasm)
   Genes: HJ87_RS24125 or HJ87_RS24120 or HJ87_RS15445 or HJ87_RS08565 or HJ87_RS13175

90. CDP-diacylglycerol synthetase (n-C16:1) (DASYN161), EC 2.7.7.41
   CTP + H+ + 1,2-dihexadec-9-enoyl-sn-glycerol 3-phosphate => CDP-1,2-dihexadec-9-enoylglycerol + Diphosphate  (cytoplasm)
   Genes: HJ87_RS09410

91. Phosphatidylserine syntase (n-C16:1) (PSSA161), EC 2.7.8.8
   CDP-1,2-dihexadec-9-enoylglycerol + L-serine => CMP + H+ + phosphatidylserine (dihexadec-9-enoyl, n-C16:1)  (cytoplasm)
   Genes: HJ87_RS21685

92. Phosphatidylserine decarboxylase (n-C16:1) (PSD161), EC 4.1.1.65
   H+ + phosphatidylserine (dihexadec-9-enoyl, n-C16:1) => CO2 + phosphatidylethanolamine (dihexadec-9enoyl, n-C16:1)  (cytoplasm)
   Genes: HJ87_RS21680

93. 1-octadecanoyl-sn-glycerol 3-phosphate O-acyltransferase (n-C18:0) (AGPAT180), EC 2.3.1.51
   1-octadecanoyl-sn-glycerol 3-phosphate + Octadecanoyl-ACP (n-C18:0ACP) => acyl carrier protein + 1,2-dioctadecanoyl-sn-glycerol 3-phosphate  (cytoplasm)
   Genes: HJ87_RS13175 or HJ87_RS15445 or HJ87_RS08565 or HJ87_RS24125 or HJ87_RS24120

94. 1-octadec-7-enoyl-sn-glycerol 3-phosphate O-acyltransferase (n-C18:1) (AGPAT181), EC 2.3.1.51
   1-octadec-11-enoyl-sn-glycerol 3-phosphate + cis-octadec-11-enoyl-[acyl-carrier protein] (n-C18:1) => acyl carrier protein + 1,2-dioctadec-11-enoyl-sn-glycerol 3-phosphate  (cytoplasm)
   Genes: HJ87_RS24120 or HJ87_RS24125 or HJ87_RS08565 or HJ87_RS15445 or HJ87_RS13175

95. CDP-diacylglycerol synthetase (n-C18:1) (DASYN181), EC 2.7.7.41
   CTP + H+ + 1,2-dioctadec-11-enoyl-sn-glycerol 3-phosphate => CDP-1,2-dioctadec-11-enoylglycerol + Diphosphate  (cytoplasm)
   Genes: HJ87_RS09410

96. Phosphatidylserine syntase (n-C18:1) (PSSA181), EC 2.7.8.8
   CDP-1,2-dioctadec-11-enoylglycerol + L-serine => CMP + H+ + phosphatidylserine (dioctadec-11-enoyl, n-C18:1)  (cytoplasm)
   Genes: HJ87_RS21685

97. Phosphatidylserine decarboxylase (n-C18:1) (PSD181), EC 4.1.1.65
   H+ + phosphatidylserine (dioctadec-11-enoyl, n-C18:1) => CO2 + phosphatidylethanolamine (dioctadec-11-enoyl, n-C18:1)  (cytoplasm)
   Genes: HJ87_RS21680

98. 6-carboxyhexanoate-CoA ligase (CHCOAL), EC 6.2.1.14
   ATP + CoA + Pimelate => AMP + Pimeloyl-CoA + Diphosphate  (cytoplasm)

99. diacylglycerol kinase (n-C18:0) (DAGK180), EC 2.7.1.107
   1,2-Diacyl-sn-glycerol (dioctadecanoyl, n-C18:0) + ATP => ADP + H+ + 1,2-dioctadecanoyl-sn-glycerol 3-phosphate  (cytoplasm)

100. Glycerophosphodiester Phosphodiesterase (Glycerophosphocholine) (GPDDA1), EC 3.1.4.2, 3.1.4.46
   sn-Glycero-3-phosphocholine + H2O => Choline + Glycerol 3-phosphate + H+  (cytoplasm)
   Genes: HJ87_RS22005 or HJ87_RS24340

101. Lysophospholipase L1 (2-acylglycerophosphotidate, n-C12:0) (LPLIPAL1A120), EC 3.1.1.5
   1-acyl-sn-glycerol 3-phosphate(2-) + H2O => laurate + Glycerol 3-phosphate + H+  (cytoplasm)
   Genes: HJ87_RS01810 or HJ87_RS02365 or HJ87_RS09535

102. Lysophospholipase L1 (2-acylglycerophosphotidate, n-C14:0) (LPLIPAL1A140), EC 3.1.1.5
   1-tetradecanoyl-sn-glycerol 3-phosphate + H2O => Glycerol 3-phosphate + H+ + tetradecanoate (n-C14:0)  (cytoplasm)
   Genes: HJ87_RS02365 or HJ87_RS09535 or HJ87_RS01810

103. Lysophospholipase L1 (2-acylglycerophosphotidate, n-C14:1) (LPLIPAL1A141), EC 3.1.1.5
   1-tetradec-7-enoyl-sn-glycerol 3-phosphate + H2O => Glycerol 3-phosphate + H+ + tetradecenoate (n-C14:1)  (cytoplasm)
   Genes: HJ87_RS01810 or HJ87_RS09535 or HJ87_RS02365

104. Lysophospholipase L1 (2-acylglycerophosphotidate, n-C16:0) (LPLIPAL1A160), EC 3.1.1.5
   1-hexadecanoyl-sn-glycerol 3-phosphate + H2O => Glycerol 3-phosphate + H+ + Hexadecanoate (n-C16:0)  (cytoplasm)
   Genes: HJ87_RS02365 or HJ87_RS09535 or HJ87_RS01810

105. Lysophospholipase L1 (2-acylglycerophosphotidate, n-C16:1) (LPLIPAL1A161), EC 3.1.1.5
   1-hexadec-9-enoyl-sn-glycerol 3-phosphate + H2O => Glycerol 3-phosphate + H+ + Hexadecenoate (n-C16:1)  (cytoplasm)
   Genes: HJ87_RS09535 or HJ87_RS02365 or HJ87_RS01810

106. Lysophospholipase L1 (2-acylglycerophosphotidate, n-C18:0) (LPLIPAL1A180), EC 3.1.1.5
   1-octadecanoyl-sn-glycerol 3-phosphate + H2O => Glycerol 3-phosphate + H+ + octadecanoate (n-C18:0)  (cytoplasm)
   Genes: HJ87_RS09535 or HJ87_RS02365 or HJ87_RS01810

107. Lysophospholipase L1 (2-acylglycerophosphotidate, n-C18:1) (LPLIPAL1A181), EC 3.1.1.5
   1-octadec-11-enoyl-sn-glycerol 3-phosphate + H2O => Glycerol 3-phosphate + H+ + octadecenoate (n-C18:1)  (cytoplasm)
   Genes: HJ87_RS02365 or HJ87_RS09535 or HJ87_RS01810

108. Lysophospholipase L1 (2-acylglycerophosphoethanolamine, n-C12:0) (LPLIPAL1E120), EC 3.1.1.5
   1-Acyl-sn-glycero-3-phosphoethanolamine (n-C12:0) + H2O => laurate + sn-Glycero-3-phosphoethanolamine + H+  (cytoplasm)
   Genes: HJ87_RS01810 or HJ87_RS09535 or HJ87_RS02365

109. Glycerophosphodiester phosphodiesterase (Glycerophosphoethanolamine) (GPDDA2), EC 3.1.4.46
   sn-Glycero-3-phosphoethanolamine + H2O => Ethanolamine + Glycerol 3-phosphate + H+  (cytoplasm)
   Genes: HJ87_RS22005 or HJ87_RS24340

110. Lysophospholipase L1 (2-acylglycerophosphoethanolamine, n-C14:0) (LPLIPAL1E140), EC 3.1.1.5
   1-Acyl-sn-glycero-3-phosphoethanolamine (n-C14:0) + H2O => sn-Glycero-3-phosphoethanolamine + H+ + tetradecanoate (n-C14:0)  (cytoplasm)
   Genes: HJ87_RS09535 or HJ87_RS02365 or HJ87_RS01810

111. Lysophospholipase L1 (2-acylglycerophosphoethanolamine, n-C14:1) (LPLIPAL1E141), EC 3.1.1.5
   1-Acyl-sn-glycero-3-phosphoethanolamine (n-C14:1) + H2O => sn-Glycero-3-phosphoethanolamine + H+ + tetradecenoate (n-C14:1)  (cytoplasm)
   Genes: HJ87_RS01810 or HJ87_RS02365 or HJ87_RS09535

112. Lysophospholipase L1 (2-acylglycerophosphoethanolamine, n-C16:0) (LPLIPAL1E160), EC 3.1.1.5
   1-Acyl-sn-glycero-3-phosphoethanolamine (n-C16:0) + H2O => sn-Glycero-3-phosphoethanolamine + H+ + Hexadecanoate (n-C16:0)  (cytoplasm)
   Genes: HJ87_RS02365 or HJ87_RS09535 or HJ87_RS01810

113. Lysophospholipase L1 (2-acylglycerophosphoethanolamine, n-C16:1) (LPLIPAL1E161), EC 3.1.1.5
   1-Acyl-sn-glycero-3-phosphoethanolamine (n-C16:1) + H2O => sn-Glycero-3-phosphoethanolamine + H+ + Hexadecenoate (n-C16:1)  (cytoplasm)
   Genes: HJ87_RS09535 or HJ87_RS02365 or HJ87_RS01810

114. Lysophospholipase L1 (2-acylglycerophosphoethanolamine, n-C18:0) (LPLIPAL1E180), EC 3.1.1.5
   1-Acyl-sn-glycero-3-phosphoethanolamine (n-C18:0) + H2O => sn-Glycero-3-phosphoethanolamine + H+ + octadecanoate (n-C18:0)  (cytoplasm)
   Genes: HJ87_RS02365 or HJ87_RS09535 or HJ87_RS01810

115. Lysophospholipase L1 (2-acylglycerophosphoethanolamine, n-C18:1) (LPLIPAL1E181), EC 3.1.1.5
   1-Acyl-sn-glycero-3-phosphoethanolamine (n-C18:1) + H2O => sn-Glycero-3-phosphoethanolamine + H+ + octadecenoate (n-C18:1)  (cytoplasm)
   Genes: HJ87_RS01810 or HJ87_RS09535 or HJ87_RS02365

116. Lysophospholipase L1 (2-acylglycerophosphoglycerol, n-C12:0) (LPLIPAL1G120), EC 3.1.1.5
   1-Acyl-sn-glycero-3-phosphoglycerol (n-C12:0) + H2O => laurate + Glycerophosphoglycerol + H+  (cytoplasm)
   Genes: HJ87_RS01810 or HJ87_RS02365 or HJ87_RS09535

117. Glycerophosphodiester phosphodiesterase (Glycerophosphoglycerol) (GPDDA4), EC 3.1.4.46
   Glycerophosphoglycerol + H2O => Glycerol 3-phosphate + Glycerol + H+  (cytoplasm)
   Genes: HJ87_RS24340 or HJ87_RS22005

118. Lysophospholipase L1 (2-acylglycerophosphoglycerol, n-C14:0) (LPLIPAL1G140), EC 3.1.1.5
   1-Acyl-sn-glycero-3-phosphoglycerol (n-C14:0) + H2O => Glycerophosphoglycerol + H+ + tetradecanoate (n-C14:0)  (cytoplasm)
   Genes: HJ87_RS09535 or HJ87_RS02365 or HJ87_RS01810

119. Lysophospholipase L1 (2-acylglycerophosphoglycerol, n-C14:1) (LPLIPAL1G141), EC 3.1.1.5
   1-Acyl-sn-glycero-3-phosphoglycerol (n-C14:1) + H2O => Glycerophosphoglycerol + H+ + tetradecenoate (n-C14:1)  (cytoplasm)
   Genes: HJ87_RS01810 or HJ87_RS02365 or HJ87_RS09535

120. Lysophospholipase L1 (2-acylglycerophosphoglycerol, n-C16:0) (LPLIPAL1G160), EC 3.1.1.5
   1-Acyl-sn-glycero-3-phosphoglycerol (n-C16:0) + H2O => Glycerophosphoglycerol + H+ + Hexadecanoate (n-C16:0)  (cytoplasm)
   Genes: HJ87_RS02365 or HJ87_RS09535 or HJ87_RS01810

121. Lysophospholipase L1 (2-acylglycerophosphoglycerol, n-C16:1) (LPLIPAL1G161), EC 3.1.1.5
   1-Acyl-sn-glycero-3-phosphoglycerol (n-C16:1) + H2O => Glycerophosphoglycerol + H+ + Hexadecenoate (n-C16:1)  (cytoplasm)
   Genes: HJ87_RS01810 or HJ87_RS09535 or HJ87_RS02365

122. Lysophospholipase L1 (2-acylglycerophosphoglycerol, n-C18:0) (LPLIPAL1G180), EC 3.1.1.5
   1-Acyl-sn-glycero-3-phosphoglycerol (n-C18:0) + H2O => Glycerophosphoglycerol + H+ + octadecanoate (n-C18:0)  (cytoplasm)
   Genes: HJ87_RS01810 or HJ87_RS09535 or HJ87_RS02365

123. Lysophospholipase L1 (2-acylglycerophosphoglycerol, n-C18:1) (LPLIPAL1G181), EC 3.1.1.5
   1-Acyl-sn-glycero-3-phosphoglycerol (n-C18:1) + H2O => Glycerophosphoglycerol + H+ + octadecenoate (n-C18:1)  (cytoplasm)
   Genes: HJ87_RS01810 or HJ87_RS02365 or HJ87_RS09535

124. Lysophospholipase L2 (2-acylglycerophosphotidate, n-C12:0) (LPLIPAL2A120), EC 3.1.1.5
   2-dodecanoyl-sn-glycerol 3-phosphate + H2O => laurate + Glycerol 3-phosphate + 2 H+  (cytoplasm)
   Genes: HJ87_RS09535 or HJ87_RS02365 or HJ87_RS01810

125. Lysophospholipase L2 (2-acylglycerophosphotidate, n-C14:0) (LPLIPAL2A140), EC 3.1.1.5
   2-tetradecanoyl-sn-glycerol 3-phosphate + H2O => Glycerol 3-phosphate + 2 H+ + tetradecanoate (n-C14:0)  (cytoplasm)
   Genes: HJ87_RS09535 or HJ87_RS02365 or HJ87_RS01810

126. Lysophospholipase L2 (2-acylglycerophosphotidate, n-C14:1) (LPLIPAL2A141), EC 3.1.1.5
   2-tetradec-7-enoyl-sn-glycerol 3-phosphate + H2O => Glycerol 3-phosphate + 2 H+ + tetradecenoate (n-C14:1)  (cytoplasm)
   Genes: HJ87_RS01810 or HJ87_RS09535 or HJ87_RS02365

127. Lysophospholipase L2 (2-acylglycerophosphotidate, n-C16:0) (LPLIPAL2A160), EC 3.1.1.5
   2-hexadecanoyl-sn-glycerol 3-phosphate + H2O => Glycerol 3-phosphate + 2 H+ + Hexadecanoate (n-C16:0)  (cytoplasm)
   Genes: HJ87_RS09535 or HJ87_RS02365 or HJ87_RS01810

128. Lysophospholipase L2 (2-acylglycerophosphotidate, n-C16:1) (LPLIPAL2A161), EC 3.1.1.5
   2-hexadec-9-enoyl-sn-glycerol 3-phosphate + H2O => Glycerol 3-phosphate + 2 H+ + Hexadecenoate (n-C16:1)  (cytoplasm)
   Genes: HJ87_RS09535 or HJ87_RS02365 or HJ87_RS01810

129. Lysophospholipase L2 (2-acylglycerophosphotidate, n-C18:0) (LPLIPAL2A180), EC 3.1.1.5
   2-octadecanoyl-sn-glycerol 3-phosphate + H2O => Glycerol 3-phosphate + 2 H+ + octadecanoate (n-C18:0)  (cytoplasm)
   Genes: HJ87_RS01810 or HJ87_RS09535 or HJ87_RS02365

130. Lysophospholipase L2 (2-acylglycerophosphotidate, n-C18:1) (LPLIPAL2A181), EC 3.1.1.5
   2-octadec-11-enoyl-sn-glycerol 3-phosphate + H2O => Glycerol 3-phosphate + 2 H+ + octadecenoate (n-C18:1)  (cytoplasm)
   Genes: HJ87_RS01810 or HJ87_RS02365 or HJ87_RS09535

131. Lysophospholipase L2 (2-acylglycerophosphoethanolamine, n-C12:0) (LPLIPAL2E120), EC 3.1.1.5
   2-Acyl-sn-glycero-3-phosphoethanolamine (n-C12:0) + H2O => laurate + sn-Glycero-3-phosphoethanolamine + H+  (cytoplasm)
   Genes: HJ87_RS02365 or HJ87_RS09535 or HJ87_RS01810

132. Lysophospholipase L2 (2-acylglycerophosphoethanolamine, n-C14:0) (LPLIPAL2E140), EC 3.1.1.5
   2-Acyl-sn-glycero-3-phosphoethanolamine (n-C14:0) + H2O => sn-Glycero-3-phosphoethanolamine + H+ + tetradecanoate (n-C14:0)  (cytoplasm)
   Genes: HJ87_RS01810 or HJ87_RS09535 or HJ87_RS02365

133. Lysophospholipase L2 (2-acylglycerophosphoethanolamine, n-C14:1) (LPLIPAL2E141), EC 3.1.1.5
   2-Acyl-sn-glycero-3-phosphoethanolamine (n-C14:1) + H2O => sn-Glycero-3-phosphoethanolamine + H+ + tetradecenoate (n-C14:1)  (cytoplasm)
   Genes: HJ87_RS01810 or HJ87_RS02365 or HJ87_RS09535

134. Lysophospholipase L2 (2-acylglycerophosphoethanolamine, n-C16:0) (LPLIPAL2E160), EC 3.1.1.5
   2-Acyl-sn-glycero-3-phosphoethanolamine (n-C16:0) + H2O => sn-Glycero-3-phosphoethanolamine + H+ + Hexadecanoate (n-C16:0)  (cytoplasm)
   Genes: HJ87_RS01810 or HJ87_RS09535 or HJ87_RS02365

135. Lysophospholipase L2 (2-acylglycerophosphoethanolamine, n-C16:1) (LPLIPAL2E161), EC 3.1.1.5
   2-Acyl-sn-glycero-3-phosphoethanolamine (n-C16:1) + H2O => sn-Glycero-3-phosphoethanolamine + H+ + Hexadecenoate (n-C16:1)  (cytoplasm)
   Genes: HJ87_RS09535 or HJ87_RS02365 or HJ87_RS01810

136. Lysophospholipase L2 (2-acylglycerophosphoethanolamine, n-C18:0) (LPLIPAL2E180), EC 3.1.1.5
   2-Acyl-sn-glycero-3-phosphoethanolamine (n-C18:0) + H2O => sn-Glycero-3-phosphoethanolamine + H+ + octadecanoate (n-C18:0)  (cytoplasm)
   Genes: HJ87_RS01810 or HJ87_RS09535 or HJ87_RS02365

137. Lysophospholipase L2 (2-acylglycerophosphoethanolamine, n-C18:1) (LPLIPAL2E181), EC 3.1.1.5
   2-Acyl-sn-glycero-3-phosphoethanolamine (n-C18:1) + H2O => sn-Glycero-3-phosphoethanolamine + H+ + octadecenoate (n-C18:1)  (cytoplasm)
   Genes: HJ87_RS01810 or HJ87_RS09535 or HJ87_RS02365

138. Lysophospholipase L2 (2-acylglycerophosphoglycerol, n-C12:0) (LPLIPAL2G120), EC 3.1.1.5
   2-Acyl-sn-glycero-3-phosphoglycerol (n-C12:0) + H2O => laurate + Glycerophosphoglycerol + H+  (cytoplasm)
   Genes: HJ87_RS09535 or HJ87_RS02365 or HJ87_RS01810

139. Lysophospholipase L2 (2-acylglycerophosphoglycerol, n-C14:0) (LPLIPAL2G140), EC 3.1.1.5
   2-Acyl-sn-glycero-3-phosphoglycerol (n-C14:0) + H2O => Glycerophosphoglycerol + H+ + tetradecanoate (n-C14:0)  (cytoplasm)
   Genes: HJ87_RS02365 or HJ87_RS09535 or HJ87_RS01810

140. Lysophospholipase L2 (2-acylglycerophosphoglycerol, n-C14:1) (LPLIPAL2G141), EC 3.1.1.5
   2-Acyl-sn-glycero-3-phosphoglycerol (n-C14:1) + H2O => Glycerophosphoglycerol + H+ + tetradecenoate (n-C14:1)  (cytoplasm)
   Genes: HJ87_RS02365 or HJ87_RS09535 or HJ87_RS01810

141. Lysophospholipase L2 (2-acylglycerophosphoglycerol, n-C16:0) (LPLIPAL2G160), EC 3.1.1.5
   2-Acyl-sn-glycero-3-phosphoglycerol (n-C16:0) + H2O => Glycerophosphoglycerol + H+ + Hexadecanoate (n-C16:0)  (cytoplasm)
   Genes: HJ87_RS01810 or HJ87_RS02365 or HJ87_RS09535

142. Lysophospholipase L2 (2-acylglycerophosphoglycerol, n-C16:1) (LPLIPAL2G161), EC 3.1.1.5
   2-Acyl-sn-glycero-3-phosphoglycerol (n-C16:1) + H2O => Glycerophosphoglycerol + H+ + Hexadecenoate (n-C16:1)  (cytoplasm)
   Genes: HJ87_RS01810 or HJ87_RS02365 or HJ87_RS09535

143. Lysophospholipase L2 (2-acylglycerophosphoglycerol, n-C18:0) (LPLIPAL2G180), EC 3.1.1.5
   2-Acyl-sn-glycero-3-phosphoglycerol (n-C18:0) + H2O => Glycerophosphoglycerol + H+ + octadecanoate (n-C18:0)  (cytoplasm)
   Genes: HJ87_RS01810 or HJ87_RS09535 or HJ87_RS02365

144. Lysophospholipase L2 (2-acylglycerophosphoglycerol, n-C18:1) (LPLIPAL2G181), EC 3.1.1.5
   2-Acyl-sn-glycero-3-phosphoglycerol (n-C18:1) + H2O => Glycerophosphoglycerol + H+ + octadecenoate (n-C18:1)  (cytoplasm)
   Genes: HJ87_RS02365 or HJ87_RS09535 or HJ87_RS01810